One subsystem of Gut microbiome atlas model msp_0172, a genome-scale metabolic model of Ruthenibacterium lactatiformans (metagenomic species pangenome msp_0172): 3 reactions.
The model file names no subsystems; reactions are grouped by the subsystem or pathway that their identifiers have in BiGG, VMH, KEGG or MetaCyc, so a group may be only a fragment of its pathway.

1. Acetyl-CoA:orthophosphate acetyltransferase, EC 2.3.1.8
   Phosphate + Acetyl-CoA + H+ ⇌ CoA + Acetylphosphate  (cytosol)

2. ATP:acetate phosphotransferase, EC 2.7.2.1, 2.7.2.15
   ADP + Acetylphosphate → ATP + Acetate + H+  (cytosol)

3. rxn01758
   H2O + NAD + 3-Sulfinoalanine → NADH + H+ + L-Cysteate  (cytosol)

Subsystem: Taurine and hypotaurine metabolism